AGORA2 Escherichia coli 2741950: Transport, periplasmatic (part 6 of 6)
Organism: Escherichia coli 2741950
1151 reactions.

reaction | equation | compartment | EC | gene rule | PMID
Glucuronate transport in via proton symport SCH 57871 Glucuronide, periplasmatic | proton [periplasm] + SCH 57871 Glucuronide [periplasm] → proton [cytosol] + SCH 57871 Glucuronide [cytosol] | several | - | - | -
beta-glucuronidase reaction product export SCH 57871, periplasmatic | SCH 57871 [cytosol] → SCH 57871 [periplasm] | several | - | - | -
SCH 57871 diffusion extracellular to periplasm | SCH 57871 [extracellular space] ⇌ SCH 57871 [periplasm] | several | - | - | -
selenite diffusion extracellular to periplasm | selenite [extracellular space] ⇌ selenite [periplasm] | several | - | - | -
selenate diffusion extracellular to periplasm | selenate [extracellular space] ⇌ selenate [periplasm] | several | - | - | -
D-serine diffusion extracellular to periplasm | D-serine [extracellular space] ⇌ D-serine [periplasm] | several | - | - | -
d_Serine transport via proton symport, periplasmatic | proton [periplasm] + D-serine [periplasm] ⇌ proton [cytosol] + D-serine [cytosol] | several | - | - | -
L-serine diffusion extracellular to periplasm | L-serine [extracellular space] ⇌ L-serine [periplasm] | several | - | - | -
Major Facilitator (Mfs) Tcdb:2.A.18.8.1, periplasmatic | proton [periplasm] + L-serine [periplasm] → proton [cytosol] + L-serine [cytosol] | several | - | - | -
Major Facilitator (Mfs) Tcdb:2.A.1.44.1, periplasmatic | L-serine [periplasm] ⇌ L-serine [cytosol] | several | - | - | -
Nw 1689 Acyl Glucuronide diffusion extracellular to periplasm | Nw 1689 Acyl Glucuronide [extracellular space] ⇌ Nw 1689 Acyl Glucuronide [periplasm] | several | - | - | -
Glucuronate transport in via proton symport Nw 1689 Acyl Glucuronide, periplasmatic | proton [periplasm] + Nw 1689 Acyl Glucuronide [periplasm] → proton [cytosol] + Nw 1689 Acyl Glucuronide [cytosol] | several | - | - | -
beta-glucuronidase reaction product export Nw 1689 (N-Dealkylated Safinamide), periplasmatic | Nw 1689 (N-Dealkylated Safinamide) [cytosol] → Nw 1689 (N-Dealkylated Safinamide) [periplasm] | several | - | - | -
Nw 1689 (N-Dealkylated Safinamide) diffusion extracellular to periplasm | Nw 1689 (N-Dealkylated Safinamide) [extracellular space] ⇌ Nw 1689 (N-Dealkylated Safinamide) [periplasm] | several | - | - | -
Sulfathiazole Glucuronide diffusion extracellular to periplasm | Sulfathiazole Glucuronide [extracellular space] ⇌ Sulfathiazole Glucuronide [periplasm] | several | - | - | -
Glucuronate transport in via proton symport Sulfathiazole Glucuronide, periplasmatic | proton [periplasm] + Sulfathiazole Glucuronide [periplasm] → proton [cytosol] + Sulfathiazole Glucuronide [cytosol] | several | - | - | -
beta-glucuronidase reaction product export Sulfathiazole, periplasmatic | Sulfathiazole [cytosol] → Sulfathiazole [periplasm] | several | - | - | -
Sulfathiazole diffusion extracellular to periplasm | Sulfathiazole [extracellular space] ⇌ Sulfathiazole [periplasm] | several | - | - | -
Siroheme diffusion extracellular to periplasm | Siroheme [extracellular space] ⇌ Siroheme [periplasm] | several | - | - | -
Siroheme transport via ABC system, periplasmatic | ATP [cytosol] + Water [cytosol] + Siroheme [periplasm] → ADP [cytosol] + proton [cytosol] + hydrogenphosphate [cytosol] + Siroheme [cytosol] | several | - | - | -
simvastatin-acyl-glucuronide diffusion extracellular to periplasm | simvastatin-acyl-glucuronide [extracellular space] ⇌ simvastatin-acyl-glucuronide [periplasm] | several | - | - | -
Glucuronate transport in via proton symport simvastatin-acyl-glucuronide, periplasmatic | proton [periplasm] + simvastatin-acyl-glucuronide [periplasm] → proton [cytosol] + simvastatin-acyl-glucuronide [cytosol] | several | - | - | -
2-Sulfamoylacetylphenol Glucuronide diffusion extracellular to periplasm | 2-Sulfamoylacetylphenol Glucuronide [extracellular space] ⇌ 2-Sulfamoylacetylphenol Glucuronide [periplasm] | several | - | - | -
Glucuronate transport in via proton symport 2-Sulfamoylacetylphenol Glucuronide, periplasmatic | proton [periplasm] + 2-Sulfamoylacetylphenol Glucuronide [periplasm] → proton [cytosol] + 2-Sulfamoylacetylphenol Glucuronide [cytosol] | several | - | - | -
beta-glucuronidase reaction product export 2-Sulfamoylacetylphenol, periplasmatic | 2-Sulfamoylacetylphenol [cytosol] → 2-Sulfamoylacetylphenol [periplasm] | several | - | - | -
2-Sulfamoylacetylphenol diffusion extracellular to periplasm | 2-Sulfamoylacetylphenol [extracellular space] ⇌ 2-Sulfamoylacetylphenol [periplasm] | several | - | - | -
beta-glucuronidase reaction product export simvastatin dihydroxy acid form, periplasmatic | simvastatin dihydroxy acid form [cytosol] → simvastatin dihydroxy acid form [periplasm] | several | - | - | -
simvastatin dihydroxy acid form diffusion extracellular to periplasm | simvastatin dihydroxy acid form [extracellular space] ⇌ simvastatin dihydroxy acid form [periplasm] | several | - | - | -
SN38 glucuronide diffusion extracellular to periplasm | SN38 glucuronide [extracellular space] ⇌ SN38 glucuronide [periplasm] | several | - | - | -
Glucuronate transport in via proton symport SN38 glucuronide, periplasmatic | proton [periplasm] + SN38 glucuronide [periplasm] → proton [cytosol] + SN38 glucuronide [cytosol] | several | - | - | -
beta-glucuronidase reaction product export SN-38 (active metabolite of irinotecan), periplasmatic | SN-38 [cytosol] → SN-38 [periplasm] | several | - | - | -
SN-38 diffusion extracellular to periplasm | SN-38 [extracellular space] ⇌ SN-38 [periplasm] | several | - | - | -
sulfate diffusion extracellular to periplasm | sulfate [extracellular space] ⇌ sulfate [periplasm] | several | - | - | -
sulfate transport in via proton symport, periplasmatic | proton [periplasm] + sulfate [periplasm] ⇌ proton [cytosol] + sulfate [cytosol] | several | - | - | -
sulfate transport via ABC system, periplasmatic | ATP [cytosol] + Water [cytosol] + sulfate [periplasm] → ADP [cytosol] + proton [cytosol] + hydrogenphosphate [cytosol] + sulfate [cytosol] | several | 3.6.3.25 | - | -
Spermidine diffusion extracellular to periplasm | Spermidine [extracellular space] ⇌ Spermidine [periplasm] | several | - | - | -
spermidine transport via ABC system, periplasmatic | ATP [cytosol] + Water [cytosol] + Spermidine [periplasm] → ADP [cytosol] + proton [cytosol] + hydrogenphosphate [cytosol] + Spermidine [cytosol] | several | 3.6.3.31 | - | -
Sulfinpyrazone Glucuronide diffusion extracellular to periplasm | Sulfinpyrazone Glucuronide [extracellular space] ⇌ Sulfinpyrazone Glucuronide [periplasm] | several | - | - | -
Glucuronate transport in via proton symport Sulfinpyrazone Glucuronide, periplasmatic | proton [periplasm] + Sulfinpyrazone Glucuronide [periplasm] → proton [cytosol] + Sulfinpyrazone Glucuronide [cytosol] | several | - | - | -
Sulfinpyrazone Sulfone Glucuronide diffusion extracellular to periplasm | Sulfinpyrazone Sulfone Glucuronide [extracellular space] ⇌ Sulfinpyrazone Sulfone Glucuronide [periplasm] | several | - | - | -
Glucuronate transport in via proton symport Sulfinpyrazone Sulfone Glucuronide, periplasmatic | proton [periplasm] + Sulfinpyrazone Sulfone Glucuronide [periplasm] → proton [cytosol] + Sulfinpyrazone Sulfone Glucuronide [cytosol] | several | - | - | -
beta-glucuronidase reaction product export Sulfinpyrazone Sulfone, periplasmatic | Sulfinpyrazone Sulfone [cytosol] → Sulfinpyrazone Sulfone [periplasm] | several | - | - | -
Sulfinpyrazone Sulfone diffusion extracellular to periplasm | Sulfinpyrazone Sulfone [extracellular space] ⇌ Sulfinpyrazone Sulfone [periplasm] | several | - | - | -
beta-glucuronidase reaction product export Sulfinpyrazone, periplasmatic | Sulfinpyrazone [cytosol] → Sulfinpyrazone [periplasm] | several | - | - | -
Sulfinpyrazone diffusion extracellular to periplasm | Sulfinpyrazone [extracellular space] ⇌ Sulfinpyrazone [periplasm] | several | - | - | -
Sitagliptin M3 (Ether Glucuronide Conjugate Of A Hydroxylated Derivative) diffusion extracellular to periplasm | Sitagliptin M3 (Ether Glucuronide Conjugate Of A Hydroxylated Derivative) [extracellular space] ⇌ Sitagliptin M3 (Ether Glucuronide Conjugate Of A Hydroxylated Derivative) [periplasm] | several | - | - | -
Glucuronate transport in via proton symport Sitagliptin M3 (Ether Glucuronide Conjugate Of A Hydroxylated Derivative), periplasm... <Preview truncated at 128 characters> | proton [periplasm] + Sitagliptin M3 (Ether Glucuronide Conjugate Of A Hydroxylated Derivative) [periplasm] → proton [cytosol] + Sitagliptin M3 (Ether Glucuronide Conjugate Of A Hydroxylated Derivative) [cytosol] | several | - | - | -
Sitagliptin M4 (N-Carbomyl Glucuronide Conjugate) diffusion extracellular to periplasm | Sitagliptin M4 (N-Carbomyl Glucuronide Conjugate) [extracellular space] ⇌ Sitagliptin M4 (N-Carbomyl Glucuronide Conjugate) [periplasm] | several | - | - | -
Glucuronate transport in via proton symport Sitagliptin M4 (N-Carbomyl Glucuronide Conjugate), periplasmatic | proton [periplasm] + Sitagliptin M4 (N-Carbomyl Glucuronide Conjugate) [periplasm] → proton [cytosol] + Sitagliptin M4 (N-Carbomyl Glucuronide Conjugate) [cytosol] | several | - | - | -
beta-glucuronidase reaction product export Sitagliptin, periplasmatic | Sitagliptin [cytosol] → Sitagliptin [periplasm] | several | - | - | -
Sitagliptin diffusion extracellular to periplasm | Sitagliptin [extracellular space] ⇌ Sitagliptin [periplasm] | several | - | - | -
Sucrose diffusion extracellular to periplasm | Sucrose [extracellular space] ⇌ Sucrose [periplasm] | several | - | - | -
sucrose transport via PEP:Pyr PTS, periplasmatic | Phosphoenolpyruvate [cytosol] + Sucrose [periplasm] → Pyruvate [cytosol] + Sucrose 6-phosphate [cytosol] | several | - | - | -
sulfoacetate diffusion extracellular to periplasm | sulfoacetate [extracellular space] ⇌ sulfoacetate [periplasm] | several | - | - | -
sulfoacetate transport via ABC system, periplasmatic | ATP [cytosol] + Water [cytosol] + sulfoacetate [periplasm] → ADP [cytosol] + proton [cytosol] + hydrogenphosphate [cytosol] + sulfoacetate [cytosol] | several | - | - | -
S-4-Hydroxywarfarin Glucuronate diffusion extracellular to periplasm | S-4-Hydroxywarfarin Glucuronate [extracellular space] ⇌ S-4-Hydroxywarfarin Glucuronate [periplasm] | several | - | - | -
Glucuronate transport in via proton symport S-4-Hydroxywarfarin Glucuronate, periplasmatic | S-4-Hydroxywarfarin Glucuronate [periplasm] + proton [periplasm] → S-4-Hydroxywarfarin Glucuronate [cytosol] + proton [cytosol] | several | - | - | -
beta-glucuronidase reaction product export S-4-Hydroxywarfarin, periplasmatic | S-4-Hydroxywarfarin [cytosol] → S-4-Hydroxywarfarin [periplasm] | several | - | - | -
S-4-Hydroxywarfarin diffusion extracellular to periplasm | S-4-Hydroxywarfarin [extracellular space] ⇌ S-4-Hydroxywarfarin [periplasm] | several | - | - | -
S-6-Hydroxywarfarin Glucuronate diffusion extracellular to periplasm | S-6-Hydroxywarfarin Glucuronate [extracellular space] ⇌ S-6-Hydroxywarfarin Glucuronate [periplasm] | several | - | - | -
Glucuronate transport in via proton symport S-6-Hydroxywarfarin Glucuronate, periplasmatic | S-6-Hydroxywarfarin Glucuronate [periplasm] + proton [periplasm] → S-6-Hydroxywarfarin Glucuronate [cytosol] + proton [cytosol] | several | - | - | -
beta-glucuronidase reaction product export S-6-Hydroxywarfarin, periplasmatic | S-6-Hydroxywarfarin [cytosol] → S-6-Hydroxywarfarin [periplasm] | several | - | - | -
S-6-Hydroxywarfarin diffusion extracellular to periplasm | S-6-Hydroxywarfarin [extracellular space] ⇌ S-6-Hydroxywarfarin [periplasm] | several | - | - | -
D-Tagaturonate diffusion extracellular to periplasm | D-Tagaturonate [extracellular space] ⇌ D-Tagaturonate [periplasm] | several | - | - | -
D-Tagaturonate transport via ABC system, periplasmatic | ATP [cytosol] + Water [cytosol] + D-Tagaturonate [periplasm] → ADP [cytosol] + proton [cytosol] + hydrogenphosphate [cytosol] + D-Tagaturonate [cytosol] | several | - | - | -
N-(2-Methyl-3-Chlorophenyl)-Anthranilic Acid diffusion extracellular to periplasm | N-(2-Methyl-3-Chlorophenyl)-Anthranilic Acid [extracellular space] ⇌ N-(2-Methyl-3-Chlorophenyl)-Anthranilic Acid [periplasm] | several | - | - | -
Glucuronate transport in via proton symport N-(2-Methyl-3-Chlorophenyl)-Anthranilic Acid, periplasmatic | proton [periplasm] + N-(2-Methyl-3-Chlorophenyl)-Anthranilic Acid [periplasm] → proton [cytosol] + N-(2-Methyl-3-Chlorophenyl)-Anthranilic Acid [cytosol] | several | - | - | -
Taurine diffusion extracellular to periplasm | Taurine [extracellular space] ⇌ Taurine [periplasm] | several | - | - | -
taurine transport via ABC system, periplasmatic | ATP [cytosol] + Water [cytosol] + Taurine [periplasm] → ADP [cytosol] + proton [cytosol] + hydrogenphosphate [cytosol] + Taurine [cytosol] | several | 3.6.3.36 | - | -
Taurocholate diffusion extracellular to periplasm | taurocholate [extracellular space] ⇌ taurocholate [periplasm] | several | - | - | -
taurochenodeoxycholate diffusion extracellular to periplasm | taurochenodeoxycholate [extracellular space] ⇌ taurochenodeoxycholate [periplasm] | several | - | - | -
Taurodeoxycholic acid diffusion extracellular to periplasm | Taurodeoxycholic acid [extracellular space] ⇌ Taurodeoxycholic acid [periplasm] | several | - | - | -
Troglitazone Glucuronide diffusion extracellular to periplasm | Troglitazone Glucuronide [extracellular space] ⇌ Troglitazone Glucuronide [periplasm] | several | - | - | -
Glucuronate transport in via proton symport Troglitazone Glucuronide, periplasmatic | proton [periplasm] + Troglitazone Glucuronide [periplasm] → proton [cytosol] + Troglitazone Glucuronide [cytosol] | several | - | - | -
beta-glucuronidase reaction product export Troglitazone, periplasmatic | Troglitazone [cytosol] → Troglitazone [periplasm] | several | - | - | -
Troglitazone diffusion extracellular to periplasm | Troglitazone [extracellular space] ⇌ Troglitazone [periplasm] | several | - | - | -
Tetrahydrofolate secretion, periplasmatic | 5,6,7,8-Tetrahydrofolate [cytosol] → 5,6,7,8-Tetrahydrofolate [periplasm] | several | - | - | -
5,6,7,8-Tetrahydrofolate diffusion extracellular to periplasm | 5,6,7,8-Tetrahydrofolate [extracellular space] ⇌ 5,6,7,8-Tetrahydrofolate [periplasm] | several | - | - | -
Thiamin diffusion extracellular to periplasm | Thiamin [extracellular space] ⇌ Thiamin [periplasm] | several | - | - | -
thiamine transport via ABC system, periplasmatic | ATP [cytosol] + Water [cytosol] + Thiamin [periplasm] → ADP [cytosol] + proton [cytosol] + hydrogenphosphate [cytosol] + Thiamin [cytosol] | several | - | - | -
Thiamine export via diffusion, periplasmatic | Thiamin [cytosol] → Thiamin [periplasm] | several | - | - | -
L-threonine diffusion extracellular to periplasm | L-threonine [extracellular space] ⇌ L-threonine [periplasm] | several | - | - | -
L-threonine reversible transport via proton symport, periplasmatic | proton [periplasm] + L-threonine [periplasm] ⇌ proton [cytosol] + L-threonine [cytosol] | several | - | - | -
beta-glucuronidase reaction product export thiomethyl-sulphoxide-conjugate-acetaminophen, periplasmatic | thiomethyl-sulphoxide-conjugate-acetaminophen [cytosol] → thiomethyl-sulphoxide-conjugate-acetaminophen [periplasm] | several | - | - | -
thiomethyl-sulphoxide-conjugate-acetaminophen diffusion extracellular to periplasm | thiomethyl-sulphoxide-conjugate-acetaminophen [extracellular space] ⇌ thiomethyl-sulphoxide-conjugate-acetaminophen [periplasm] | several | - | - | -
Thymidine diffusion extracellular to periplasm | Thymidine [extracellular space] ⇌ Thymidine [periplasm] | several | - | - | -
Thymidine Transport in via Proton Symport Reversible, periplasmatic | proton [periplasm] + Thymidine [periplasm] ⇌ proton [cytosol] + Thymidine [cytosol] | several | - | - | -
Thymidine Transport in via Sodium Symport, periplasmatic | Sodium [periplasm] + Thymidine [periplasm] → Sodium [cytosol] + Thymidine [cytosol] | several | - | - | -
beta-glucuronidase reaction product export Tolfenamic Acid 1A, periplasmatic | Tolfenamic Acid 1A [cytosol] → Tolfenamic Acid 1A [periplasm] | several | - | - | -
Tolfenamic Acid 1A diffusion extracellular to periplasm | Tolfenamic Acid 1A [extracellular space] ⇌ Tolfenamic Acid 1A [periplasm] | several | - | - | -
beta-glucuronidase reaction product export Tolfenamic Acid 1B, periplasmatic | Tolfenamic Acid 1B [cytosol] → Tolfenamic Acid 1B [periplasm] | several | - | - | -
Tolfenamic Acid 1B diffusion extracellular to periplasm | Tolfenamic Acid 1B [extracellular space] ⇌ Tolfenamic Acid 1B [periplasm] | several | - | - | -
beta-glucuronidase reaction product export Tolfenamic Acid 1X, periplasmatic | Tolfenamic Acid 1X [cytosol] → Tolfenamic Acid 1X [periplasm] | several | - | - | -
Tolfenamic Acid 1X diffusion extracellular to periplasm | Tolfenamic Acid 1X [extracellular space] ⇌ Tolfenamic Acid 1X [periplasm] | several | - | - | -
beta-glucuronidase reaction product export Tolfenamic Acid 2A, periplasmatic | Tolfenamic Acid 2A [cytosol] → Tolfenamic Acid 2A [periplasm] | several | - | - | -
Tolfenamic Acid 2A diffusion extracellular to periplasm | Tolfenamic Acid 2A [extracellular space] ⇌ Tolfenamic Acid 2A [periplasm] | several | - | - | -
beta-glucuronidase reaction product export Tolfenamic Acid 2, periplasmatic | Tolfenamic Acid 2 [cytosol] → Tolfenamic Acid 2 [periplasm] | several | - | - | -
Tolfenamic Acid 2 diffusion extracellular to periplasm | Tolfenamic Acid 2 [extracellular space] ⇌ Tolfenamic Acid 2 [periplasm] | several | - | - | -
beta-glucuronidase reaction product export Tolfenamic Acid 3, periplasmatic | Tolfenamic Acid 3 [cytosol] → Tolfenamic Acid 3 [periplasm] | several | - | - | -
Tolfenamic Acid 3 diffusion extracellular to periplasm | Tolfenamic Acid 3 [extracellular space] ⇌ Tolfenamic Acid 3 [periplasm] | several | - | - | -
beta-glucuronidase reaction product export Tolfenamic Acid 4, periplasmatic | Tolfenamic Acid 4 [cytosol] → Tolfenamic Acid 4 [periplasm] | several | - | - | -
Tolfenamic Acid 4 diffusion extracellular to periplasm | Tolfenamic Acid 4 [extracellular space] ⇌ Tolfenamic Acid 4 [periplasm] | several | - | - | -
N-(2-Hydroxymethyl-3-Chlorophenyl)-Anthranilic Acid  diffusion extracellular to periplasm | N-(2-Hydroxymethyl-3-Chlorophenyl)-Anthranilic Acid [extracellular space] ⇌ N-(2-Hydroxymethyl-3-Chlorophenyl)-Anthranilic Acid [periplasm] | several | - | - | -
Glucuronate transport in via proton symport N-(2-Hydroxymethyl-3-Chlorophenyl)-Anthranilic Acid, periplasmatic | proton [periplasm] + N-(2-Hydroxymethyl-3-Chlorophenyl)-Anthranilic Acid [periplasm] → proton [cytosol] + N-(2-Hydroxymethyl-3-Chlorophenyl)-Anthranilic Acid [cytosol] | several | - | - | -
N-(2-Hydroxymethyl-3-Chloro-4-Hydroxyphenyl)-Anthranilic Acid  diffusion extracellular to periplasm | N-(2-Hydroxymethyl-3-Chloro-4-Hydroxyphenyl)-Anthranilic Acid [extracellular space] ⇌ N-(2-Hydroxymethyl-3-Chloro-4-Hydroxyphenyl)-Anthranilic Acid [periplasm] | several | - | - | -
Glucuronate transport in via proton symport N-(2-Hydroxymethyl-3-Chloro-4-Hydroxyphenyl)-Anthranilic Acid, periplasmatic | proton [periplasm] + N-(2-Hydroxymethyl-3-Chloro-4-Hydroxyphenyl)-Anthranilic Acid [periplasm] → proton [cytosol] + N-(2-Hydroxymethyl-3-Chloro-4-Hydroxyphenyl)-Anthranilic Acid [cytosol] | several | - | - | -
N-(2-Formyl-3-Chlorophenyl) Anthranilic Acid  diffusion extracellular to periplasm | N-(2-Formyl-3-Chlorophenyl) Anthranilic Acid [extracellular space] ⇌ N-(2-Formyl-3-Chlorophenyl) Anthranilic Acid [periplasm] | several | - | - | -
Glucuronate transport in via proton symport N-(2-Formyl-3-Chlorophenyl) Anthranilic Acid, periplasmatic | proton [periplasm] + N-(2-Formyl-3-Chlorophenyl) Anthranilic Acid [periplasm] → proton [cytosol] + N-(2-Formyl-3-Chlorophenyl) Anthranilic Acid [cytosol] | several | - | - | -
Tolfenamic Acid M4A diffusion extracellular to periplasm | Tolfenamic Acid M4A [extracellular space] ⇌ Tolfenamic Acid M4A [periplasm] | several | - | - | -
Glucuronate transport in via proton symport Tolfenamic Acid M4A, periplasmatic | proton [periplasm] + Tolfenamic Acid M4A [periplasm] → proton [cytosol] + Tolfenamic Acid M4A [cytosol] | several | - | - | -
N-(2-Methyl-3- Chloro-4-Hydroxyphenyl)-Anthranilic Acid  diffusion extracellular to periplasm | N-(2-Methyl-3- Chloro-4-Hydroxyphenyl)-Anthranilic Acid [extracellular space] ⇌ N-(2-Methyl-3- Chloro-4-Hydroxyphenyl)-Anthranilic Acid [periplasm] | several | - | - | -
Glucuronate transport in via proton symport N-(2-Methyl-3- Chloro-4-Hydroxyphenyl)-Anthranilic Acid, periplasmatic | proton [periplasm] + N-(2-Methyl-3- Chloro-4-Hydroxyphenyl)-Anthranilic Acid [periplasm] → proton [cytosol] + N-(2-Methyl-3- Chloro-4-Hydroxyphenyl)-Anthranilic Acid [cytosol] | several | - | - | -
Tolfenamic Acid M5A diffusion extracellular to periplasm | Tolfenamic Acid M5A [extracellular space] ⇌ Tolfenamic Acid M5A [periplasm] | several | - | - | -
Glucuronate transport in via proton symport Tolfenamic Acid M5A, periplasmatic | proton [periplasm] + Tolfenamic Acid M5A [periplasm] → proton [cytosol] + Tolfenamic Acid M5A [cytosol] | several | - | - | -
Tolfenamic Acid M5B diffusion extracellular to periplasm | Tolfenamic Acid M5B [extracellular space] ⇌ Tolfenamic Acid M5B [periplasm] | several | - | - | -
Glucuronate transport in via proton symport Tolfenamic Acid M5B, periplasmatic | proton [periplasm] + Tolfenamic Acid M5B [periplasm] → proton [cytosol] + Tolfenamic Acid M5B [cytosol] | several | - | - | -
N-(2-Methyl-3-Chloro-5-Hydroxyphenyl)-Anthranilic Acid  diffusion extracellular to periplasm | N-(2-Methyl-3-Chloro-5-Hydroxyphenyl)-Anthranilic Acid [extracellular space] ⇌ N-(2-Methyl-3-Chloro-5-Hydroxyphenyl)-Anthranilic Acid [periplasm] | several | - | - | -
Glucuronate transport in via proton symport N-(2-Methyl-3-Chloro-5-Hydroxyphenyl)-Anthranilic Acid, periplasmatic | proton [periplasm] + N-(2-Methyl-3-Chloro-5-Hydroxyphenyl)-Anthranilic Acid [periplasm] → proton [cytosol] + N-(2-Methyl-3-Chloro-5-Hydroxyphenyl)-Anthranilic Acid [cytosol] | several | - | - | -
beta-glucuronidase reaction product export N-(2-Methyl-3-Chloro-5-Hydroxyphenyl)-Anthranilic Acid, periplasmatic | N-(2-Methyl-3-Chloro-5-Hydroxyphenyl)-Anthranilic Acid [cytosol] → N-(2-Methyl-3-Chloro-5-Hydroxyphenyl)-Anthranilic Acid [periplasm] | several | - | - | -
N-(2-Carboxy-3-Chlorophenyl)-Anthranilic Acid  diffusion extracellular to periplasm | N-(2-Carboxy-3-Chlorophenyl)-Anthranilic Acid [extracellular space] ⇌ N-(2-Carboxy-3-Chlorophenyl)-Anthranilic Acid [periplasm] | several | - | - | -
Glucuronate transport in via proton symport N-(2-Carboxy-3-Chlorophenyl)-Anthranilic Acid, periplasmatic | proton [periplasm] + N-(2-Carboxy-3-Chlorophenyl)-Anthranilic Acid [periplasm] → proton [cytosol] + N-(2-Carboxy-3-Chlorophenyl)-Anthranilic Acid [cytosol] | several | - | - | -
N-(2-Methyl-3-Chloro-4-Metoxyphenyl)-Anthranilic Acid  diffusion extracellular to periplasm | N-(2-Methyl-3-Chloro-4-Metoxyphenyl)-Anthranilic Acid [extracellular space] ⇌ N-(2-Methyl-3-Chloro-4-Metoxyphenyl)-Anthranilic Acid [periplasm] | several | - | - | -
Glucuronate transport in via proton symport N-(2-Methyl-3-Chloro-4-Metoxyphenyl)-Anthranilic Acid, periplasmatic | proton [periplasm] + N-(2-Methyl-3-Chloro-4-Metoxyphenyl)-Anthranilic Acid [periplasm] → proton [cytosol] + N-(2-Methyl-3-Chloro-4-Metoxyphenyl)-Anthranilic Acid [cytosol] | several | - | - | -
beta-glucuronidase reaction product export Tolfenamic Acid, periplasmatic | Tolfenamic Acid [cytosol] → Tolfenamic Acid [periplasm] | several | - | - | -
Tolfenamic Acid diffusion extracellular to periplasm | Tolfenamic Acid [extracellular space] ⇌ Tolfenamic Acid [periplasm] | several | - | - | -
Telmisartan Glucuronide diffusion extracellular to periplasm | Telmisartan Glucuronide [extracellular space] ⇌ Telmisartan Glucuronide [periplasm] | several | - | - | -
Glucuronate transport in via proton symport Telmisartan Glucuronide, periplasmatic | proton [periplasm] + Telmisartan Glucuronide [periplasm] → proton [cytosol] + Telmisartan Glucuronide [cytosol] | several | - | - | -
beta-glucuronidase reaction product export Telmisartan, periplasmatic | Telmisartan [cytosol] → Telmisartan [periplasm] | several | - | - | -
Telmisartan diffusion extracellular to periplasm | Telmisartan [extracellular space] ⇌ Telmisartan [periplasm] | several | - | - | -
beta-glucuronidase reaction product export thiomethyl-conjugate-acetaminophen, periplasmatic | thiomethyl-conjugate-acetaminophen [cytosol] → thiomethyl-conjugate-acetaminophen [periplasm] | several | - | - | -
thiomethyl-conjugate-acetaminophen diffusion extracellular to periplasm | thiomethyl-conjugate-acetaminophen [extracellular space] ⇌ thiomethyl-conjugate-acetaminophen [periplasm] | several | - | - | -
Trimethylamine N-oxide diffusion extracellular to periplasm | Trimethylamine N-oxide [extracellular space] ⇌ Trimethylamine N-oxide [periplasm] | several | - | - | -
trimethylamine diffusion extracellular to periplasm | trimethylamine [extracellular space] ⇌ trimethylamine [periplasm] | several | - | - | -
Tolcapone N-Acetyl Amino Glucuronide diffusion extracellular to periplasm | Tolcapone N-Acetyl Amino Glucuronide [extracellular space] ⇌ Tolcapone N-Acetyl Amino Glucuronide [periplasm] | several | - | - | -
Glucuronate transport in via proton symport Tolcapone N-Acetyl Amino Glucuronide, periplasmatic | proton [periplasm] + Tolcapone N-Acetyl Amino Glucuronide [periplasm] → proton [cytosol] + Tolcapone N-Acetyl Amino Glucuronide [cytosol] | several | - | - | -
beta-glucuronidase reaction product export Tolcapone N-Acetyl Amino Metabolite, periplasmatic | Tolcapone N-Acetyl Amino Metabolite [cytosol] → Tolcapone N-Acetyl Amino Metabolite [periplasm] | several | - | - | -
Tolcapone N-Acetyl Amino Metabolite diffusion extracellular to periplasm | Tolcapone N-Acetyl Amino Metabolite [extracellular space] ⇌ Tolcapone N-Acetyl Amino Metabolite [periplasm] | several | - | - | -
Tolcapone Amine Glucuronide diffusion extracellular to periplasm | Tolcapone Amine Glucuronide [extracellular space] ⇌ Tolcapone Amine Glucuronide [periplasm] | several | - | - | -
Glucuronate transport in via proton symport Tolcapone Amine Glucuronide, periplasmatic | proton [periplasm] + Tolcapone Amine Glucuronide [periplasm] → proton [cytosol] + Tolcapone Amine Glucuronide [cytosol] | several | - | - | -
beta-glucuronidase reaction product export Tolcapone Amine Derivative, periplasmatic | Tolcapone Amine Derivative [cytosol] → Tolcapone Amine Derivative [periplasm] | several | - | - | -
Tolcapone Amine Derivative diffusion extracellular to periplasm | Tolcapone Amine Derivative [extracellular space] ⇌ Tolcapone Amine Derivative [periplasm] | several | - | - | -
Tolcapone 3-Beta-D-Glucuronide diffusion extracellular to periplasm | Tolcapone 3-Beta-D-Glucuronide [extracellular space] ⇌ Tolcapone 3-Beta-D-Glucuronide [periplasm] | several | - | - | -
Glucuronate transport in via proton symport Tolcapone 3-Beta-D-Glucuronide, periplasmatic | proton [periplasm] + Tolcapone 3-Beta-D-Glucuronide [periplasm] → proton [cytosol] + Tolcapone 3-Beta-D-Glucuronide [cytosol] | several | - | - | -
beta-glucuronidase reaction product export Tolcapone?Ñ?è, periplasmatic | Tolcapone [cytosol] → Tolcapone [periplasm] | several | - | - | -
Tolcapone?Ñ?è diffusion extracellular to periplasm | Tolcapone [extracellular space] ⇌ Tolcapone [periplasm] | several | - | - | -
beta-glucuronidase reaction product export Tempol Hydroxylamine, periplasmatic | Tempol Hydroxylamine [cytosol] → Tempol Hydroxylamine [periplasm] | several | - | - | -
Tempol Hydroxylamine diffusion extracellular to periplasm | Tempol Hydroxylamine [extracellular space] ⇌ Tempol Hydroxylamine [periplasm] | several | - | - | -
Tempol 1-O-Glucuronide And 4-O-Glucoside diffusion extracellular to periplasm | Tempol 1-O-Glucuronide And 4-O-Glucoside [extracellular space] ⇌ Tempol 1-O-Glucuronide And 4-O-Glucoside [periplasm] | several | - | - | -
Glucuronate transport in via proton symport Tempol 1-O-Glucuronide And 4-O-Glucoside, periplasmatic | proton [periplasm] + Tempol 1-O-Glucuronide And 4-O-Glucoside [periplasm] → proton [cytosol] + Tempol 1-O-Glucuronide And 4-O-Glucoside [cytosol] | several | - | - | -
Tempol 4-O-Glucuronide diffusion extracellular to periplasm | Tempol 4-O-Glucuronide [extracellular space] ⇌ Tempol 4-O-Glucuronide [periplasm] | several | - | - | -
Glucuronate transport in via proton symport Tempol 4-O-Glucuronide, periplasmatic | proton [periplasm] + Tempol 4-O-Glucuronide [periplasm] → proton [cytosol] + Tempol 4-O-Glucuronide [cytosol] | several | - | - | -
beta-glucuronidase reaction product export Tempol 4-O-Glucoside, periplasmatic | Tempol 4-O-Glucoside [cytosol] → Tempol 4-O-Glucoside [periplasm] | several | - | - | -
Tempol 4-O-Glucoside diffusion extracellular to periplasm | Tempol 4-O-Glucoside [extracellular space] ⇌ Tempol 4-O-Glucoside [periplasm] | several | - | - | -
Trehalose diffusion extracellular to periplasm | Trehalose [extracellular space] ⇌ Trehalose [periplasm] | several | - | - | -
trehalose transport via PEP:Pyr PTS, periplasmatic | Phosphoenolpyruvate [cytosol] + Trehalose [periplasm] → Pyruvate [cytosol] + alpha,alpha-Trehalose 6-phosphate [cytosol] | several | 2.7.1.69 | - | -
L-tryptophan diffusion extracellular to periplasm | L-tryptophan [extracellular space] ⇌ L-tryptophan [periplasm] | several | - | - | -
L-tryptophan reversible transport via proton symport, periplasmatic | proton [periplasm] + L-tryptophan [periplasm] ⇌ proton [cytosol] + L-tryptophan [cytosol] | several | - | - | -
thiomethyl-sulphoxide-acetaminophen-glucuronide diffusion extracellular to periplasm | thiomethyl-sulphoxide-acetaminophen-glucuronide [extracellular space] ⇌ thiomethyl-sulphoxide-acetaminophen-glucuronide [periplasm] | several | - | - | -
Glucuronate transport in via proton symport thiomethyl-sulphoxide-acetaminophen-glucuronide, periplasmatic | proton [periplasm] + thiomethyl-sulphoxide-acetaminophen-glucuronide [periplasm] → proton [cytosol] + thiomethyl-sulphoxide-acetaminophen-glucuronide [cytosol] | several | - | - | -
thiosulfate(2-) diffusion extracellular to periplasm | thiosulfate(2-) [extracellular space] ⇌ thiosulfate(2-) [periplasm] | several | - | - | -
thiosulfate transport via ABC system, periplasmatic | ATP [cytosol] + Water [cytosol] + thiosulfate(2-) [periplasm] → ADP [cytosol] + proton [cytosol] + hydrogenphosphate [cytosol] + thiosulfate(2-) [cytosol] | several | 3.6.3.25 | - | -
tetradecanoate (n-C14:0) diffusion extracellular to periplasm | tetradecanoate (n-C14:0) [extracellular space] ⇌ tetradecanoate (n-C14:0) [periplasm] | several | - | - | -
Tetradecanoate transport via proton symport, periplasmatic | proton [periplasm] + tetradecanoate (n-C14:0) [periplasm] → proton [cytosol] + tetradecanoate (n-C14:0) [cytosol] | several | - | - | -
L-tyrosine diffusion extracellular to periplasm | L-tyrosine [extracellular space] ⇌ L-tyrosine [periplasm] | several | - | - | -
L-tyrosine reversible transport via proton symport, periplasmatic | proton [periplasm] + L-tyrosine [periplasm] ⇌ proton [cytosol] + L-tyrosine [cytosol] | several | - | - | -
uracil diffusion extracellular to periplasm | uracil [extracellular space] ⇌ uracil [periplasm] | several | - | - | -
uracil transport in via proton symport, periplasmatic | proton [periplasm] + uracil [periplasm] → proton [cytosol] + uracil [cytosol] | several | - | - | -
Uridine diffusion extracellular to periplasm | Uridine [extracellular space] ⇌ Uridine [periplasm] | several | - | - | -
Uridine Transport in via Proton Symport Reversible, periplasmatic | proton [periplasm] + Uridine [periplasm] ⇌ proton [cytosol] + Uridine [cytosol] | several | - | - | -
Uridine Transport in via Sodium Symport, periplasmatic | Sodium [periplasm] + Uridine [periplasm] → Sodium [cytosol] + Uridine [cytosol] | several | - | - | -
L-valine diffusion extracellular to periplasm | L-valine [extracellular space] ⇌ L-valine [periplasm] | several | - | - | -
L-valine transport via ABC system, periplasmatic | ATP [cytosol] + Water [cytosol] + L-valine [periplasm] → ADP [cytosol] + proton [cytosol] + hydrogenphosphate [cytosol] + L-valine [cytosol] | several | - | - | -
L-valine reversible transport via proton symport, periplasmatic | proton [periplasm] + L-valine [periplasm] ⇌ proton [cytosol] + L-valine [cytosol] | several | - | - | -
Xanthine diffusion extracellular to periplasm | Xanthine [extracellular space] ⇌ Xanthine [periplasm] | several | - | - | -
xanthine transport in via proton symport, periplasmatic | proton [periplasm] + Xanthine [periplasm] → proton [cytosol] + Xanthine [cytosol] | several | - | - | -
xanthosine diffusion extracellular to periplasm | xanthosine [extracellular space] ⇌ xanthosine [periplasm] | several | - | - | -
Xanthosine transport via proton symport (periplasm), periplasmatic | proton [periplasm] + xanthosine [periplasm] ⇌ proton [cytosol] + xanthosine [cytosol] | several | - | - | -
aldehydo-D-xylose diffusion extracellular to periplasm | aldehydo-D-xylose [extracellular space] ⇌ aldehydo-D-xylose [periplasm] | several | - | - | -
D-xylose transport via ABC system, periplasmatic | ATP [cytosol] + Water [cytosol] + aldehydo-D-xylose [periplasm] → ADP [cytosol] + proton [cytosol] + hydrogenphosphate [cytosol] + aldehydo-D-xylose [cytosol] | several | - | - | -
D-Xylose Reversible Transport, periplasmatic | aldehydo-D-xylose [periplasm] ⇌ aldehydo-D-xylose [cytosol] | several | - | - | -
Zinc diffusion extracellular to periplasm | Zinc [extracellular space] ⇌ Zinc [periplasm] | several | - | - | -
zinc transport via ABC system, periplasmatic | ATP [cytosol] + Water [cytosol] + Zinc [periplasm] → ADP [cytosol] + proton [cytosol] + hydrogenphosphate [cytosol] + Zinc [cytosol] | several | 3.6.3.5 | - | -